Glutathione metabolism - Brucella melitensis M28
KEGG pathway bmz00480
Organism: Brucella melitensis M28 (Prokaryotes > Bacteria > Alphaproteobacteria > Brucella)
Derived from the reference map by orthology, which does not show that the pathway is active here.
Only part of this genome's gene assignments is listed here.
Class: Metabolism > Metabolism of other amino acids

Reactions:
- gamma-L-Glutamyl-L-cysteine => Glutathione. ATP + gamma-L-Glutamyl-L-cysteine + Glycine <=> ADP + Orthophosphate + Glutathione (R00497, EC 6.3.2.3). Catalysed by glutathione synthase: gshB (BM28_A2120).
- Cys-Gly => Glycine + L-Cysteine. Cys-Gly + H2O <=> L-Cysteine + Glycine (R00899, EC 3.4.11.1, 3.4.11.2). Catalysed by leucyl aminopeptidase: BM28_A2169; aminopeptidase N: pepN (BM28_A0632).
- R-S-Cysteinylglycine => S-Substituted L-cysteine + Glycine. R-S-Cysteinylglycine + H2O <=> S-Substituted L-cysteine + Glycine (R04951, EC 3.4.11.1, 3.4.11.2). Catalysed by leucyl aminopeptidase: BM28_A2169; aminopeptidase N: pepN.
- NADP+ => NADPH. Isocitrate + NADP+ <=> 2-Oxoglutarate + CO2 + NADPH + H+ (R00267, EC 1.1.1.42). Catalysed by isocitrate dehydrogenase: BM28_A1206.
- NADP+ => NADPH. 6-Phospho-D-gluconate + NADP+ <=> D-Ribulose 5-phosphate + CO2 + NADPH + H+ (R01528, EC 1.1.1.44). Catalysed by 6-phosphogluconate dehydrogenase: BM28_B0111.
- NADP+ => NADPH. beta-D-Glucose 6-phosphate + NADP+ <=> D-Glucono-1,5-lactone 6-phosphate + NADPH + H+ (R02736, EC 1.1.1.363, 1.1.1.49). Catalysed by glucose-6-phosphate 1-dehydrogenase: BM28_B0743.
- L-Ornithine => Putrescine. L-Ornithine <=> Putrescine + CO2 (R00670, EC 4.1.1.17). Catalysed by ornithine decarboxylase: BM28_B0100.
